Sterol Biosynthesis in an organism or community that the file does not name
Subsystem of NP_bin_63_pep (JianfengLiu1/Biohydrogen_GEMs_iMeta), a genome-scale metabolic model of an organism or community that the file does not name. It holds 4 reactions and 2 genes.
The model file names no subsystems; reactions are grouped by the subsystem or pathway that their identifiers have in BiGG, VMH, KEGG or MetaCyc, so a group may be only a fragment of its pathway.

1. Hydroxymethylglutaryl CoA reductase (HMGCOAR), EC 1.1.1.34
   Coenzyme A + R Mevalonate + 2 Nicotinamide adenine dinucleotide phosphate ⇌ 2 H+ + Hydroxymethylglutaryl CoA + 2 Nicotinamide adenine dinucleotide phosphate - reduced  (cytosol)
   Genes: NP_bin_63_GM000445

2. Mevalonate kinase  atp (MEVK1), EC 2.7.1.36
   ATP + R Mevalonate → R 5 Phosphomevalonate + ADP + H+  (cytosol)
   Genes: NP_bin_63_GM001005

3. Phosphomevalonate kinase (PMEVK), EC 2.7.4.2
   R 5 Phosphomevalonate + ATP → R 5 Diphosphomevalonate + ADP  (cytosol)

4. Diphosphomevalonate decarboxylase (DPMVD), EC 4.1.1.33
   R 5 Diphosphomevalonate + ATP → ADP + CO2 + Isopentenyl diphosphate + Phosphate  (cytosol)